KBase model GCF_001655245.1: Glycerophospholipid metabolism
Organism: Mycolicibacterium vaccae 95051
98 reactions and 19 genes.
The model file names no subsystems; reactions are grouped by the subsystem or pathway that their identifiers have in BiGG, VMH, KEGG or MetaCyc, so a group may be only a fragment of its pathway.

- H2O + 1-Acyl-sn-glycero-3-phosphoethanolamine hexadec-9-enoyl ⇌ H+ + Glycerophosphoethanolamine + hexadecenoate in the cytosol. Lysophospholipase L1 (2-acylglycerophosphoethanolamine, n-C16:1) (periplasm) (EC 3.1.1.5), encoded by MYVA_RS10760 and MYVA_RS05900.
- H2O + 2-Acyl-sn-glycero-3-phosphoethanolamine dodecanoyl ⇌ H+ + Glycerophosphoethanolamine + ddca in the cytosol. Lysophospholipase L2 (2-acylglycerophosphoethanolamine, n-C12:0) (EC 3.1.1.5), encoded by MYVA_RS10760 and MYVA_RS05900.
- H2O + L-2-Lysophosphatidylethanolamine ⇌ H+ + Glycerophosphoethanolamine + octadecenoate in the cytosol. Lysophospholipase L1 (2-acylglycerophosphoethanolamine, n-C18:1) (periplasm) (EC 3.1.1.5), encoded by MYVA_RS10760 and MYVA_RS05900.
- H2O + 2-Acyl-sn-glycero-3-phosphoethanolamine (n-C16:0) ⇌ H+ + Palmitate + Glycerophosphoethanolamine in the cytosol. Lysophospholipase L2 (2-acylglycerophosphoethanolamine, n-C16:0) (EC 3.1.1.5), encoded by MYVA_RS10760 and MYVA_RS05900.
- H2O + 1-hexadecanoyl-sn-glycerol 3-phosphate ⇌ 2 H+ + Glycerol-3-phosphate + Palmitate in the cytosol. Lysophospholipase L1 (2-acylglycerophosphotidate, n-C16:0) (periplasm) (EC 3.1.1.5), encoded by MYVA_RS10760 and MYVA_RS05900.
- H2O + 2-dodecanoyl-sn-glycerol 3-phosphate ⇌ 2 H+ + Glycerol-3-phosphate + ddca in the cytosol. Lysophospholipase L2 (2-acylglycerophosphotidate, n-C12:0) (EC 3.1.1.5), encoded by MYVA_RS10760 and MYVA_RS05900.
- H2O + 1-dodecanoyl-sn-glycerol 3-phosphate ⇌ H+ + Glycerol-3-phosphate + ddca in the cytosol. Lysophospholipase L1 (2-acylglycerophosphotidate, n-C12:0) (periplasm) (EC 3.1.1.5), encoded by MYVA_RS10760 and MYVA_RS05900.
- H2O + 2-octadec-11-enoyl-sn-glycerol 3-phosphate ⇌ 2 H+ + Glycerol-3-phosphate + octadecenoate in the cytosol. Lysophospholipase L2 (2-acylglycerophosphotidate, n-C18:1) (EC 3.1.1.5), encoded by MYVA_RS10760 and MYVA_RS05900.
- H2O + 1-octadec-11-enoyl-sn-glycerol 3-phosphate ⇌ 2 H+ + Glycerol-3-phosphate + octadecenoate in the cytosol. Lysophospholipase L1 (2-acylglycerophosphotidate, n-C18:1) (periplasm) (EC 3.1.1.5), encoded by MYVA_RS10760 and MYVA_RS05900.
- NADP + Glycerol-3-phosphate ⇌ NADPH + H+ + Glycerone-phosphate in the cytosol. sn-Glycerol-3-phosphate:NADP+ 2-oxidoreductase (EC 1.1.1.94), encoded by MYVA_RS03880 and MYVA_RS09885.
- NAD + Glycerol-3-phosphate ⇌ NADH + H+ + Glycerone-phosphate in the cytosol. sn-Glycerol-3-phosphate:NAD+ 2-oxidoreductase (EC 1.1.1.8, 1.1.1.94), encoded by MYVA_RS03880 and MYVA_RS09885.
- H+ + Glycerol-3-phosphate + Octadecanoyl-ACP → ACP + 1-octadecanoyl-sn-glycerol 3-phosphate in the cytosol. glycerol-3-phosphate acyltransferase (C18:0) (EC 2.3.1.15), encoded by MYVA_RS18840.
- H2O + 1-octadecanoyl-sn-glycerol 3-phosphate ⇌ H+ + Glycerol-3-phosphate + ocdca in the cytosol. Lysophospholipase L1 (2-acylglycerophosphotidate, n-C18:0) (periplasm) (EC 3.1.1.5), encoded by MYVA_RS10760 and MYVA_RS05900.
- Glycerol-3-phosphate + CDP-1,2-dihexadecanoylglycerol ⇌ CMP + Phosphatidylglycerophosphate dihexadecanoyl in the cytosol. Phosphatidylglycerol synthase (n-C16:0) (EC 2.7.8.5), encoded by MYVA_RS11940 and MYVA_RS11060 and MYVA_RS14240.
- H2O + Phosphatidylglycerophosphate dihexadecanoyl → Phosphate + H+ + Phosphatidylglycerol dihexadecanoyl in the cytosol. phosphatidylglycerol phosphate phosphatase (n-C16:0) (EC 3.1.3.27), encoded by MYVA_RS26050.
- Glycerol-3-phosphate + CDP-1,2-dioctadec-11-enoylglycerol ⇌ CMP + Phosphatidylglycerophosphate dioctadec-11-enoyl in the cytosol. Phosphatidylglycerol synthase (n-C18:1) (EC 2.7.8.5), encoded by MYVA_RS11940 and MYVA_RS11060 and MYVA_RS14240.
- H2O + Phosphatidylglycerophosphate dioctadec-11-enoyl → Phosphate + H+ + Phosphatidylglycerol dioctadec-11-enoyl in the cytosol. phosphatidylglycerol phosphate phosphatase (n-C18:1) (EC 3.1.3.27), encoded by MYVA_RS26050.
- H2O + 2-octadecanoyl-sn-glycerol 3-phosphate ⇌ 2 H+ + Glycerol-3-phosphate + ocdca in the cytosol. Lysophospholipase L2 (2-acylglycerophosphotidate, n-C18:0) (EC 3.1.1.5), encoded by MYVA_RS10760 and MYVA_RS05900.
- H2O + 2-hexadec-9-enoyl-sn-glycerol 3-phosphate ⇌ 2 H+ + Glycerol-3-phosphate + hexadecenoate in the cytosol. Lysophospholipase L2 (2-acylglycerophosphotidate, n-C16:1) (EC 3.1.1.5), encoded by MYVA_RS10760 and MYVA_RS05900.
- Glycerol-3-phosphate + Dodecanoyl-ACP → ACP + 1-dodecanoyl-sn-glycerol 3-phosphate in the cytosol. glycerol-3-phosphate acyltransferase (C12:0) (EC 2.3.1.15), encoded by MYVA_RS18840.
- H+ + Dodecanoyl-ACP + 1-dodecanoyl-sn-glycerol 3-phosphate → ACP + 1,2-didodecanoyl-sn-glycerol 3-phosphate in the cytosol. 1-tetradecanoyl-sn-glycerol 3-phosphate O-acyltransferase (n-C12:0) (EC 2.3.1.51), encoded by MYVA_RS27185 and MYVA_RS17010 and MYVA_RS09680 and MYVA_RS14910 and MYVA_RS27190 and MYVA_RS18845.
- CTP + 1,2-didodecanoyl-sn-glycerol 3-phosphate ⇌ PPi + H+ + CDP-1,2-didodecanoylglycerol in the cytosol. CDP-diacylglycerol synthetase (n-C12:0) (EC 2.7.7.41), encoded by MYVA_RS10430.
- L-Serine + CDP-1,2-didodecanoylglycerol → CMP + 2 H+ + phosphatidylserine didodecanoyl in the cytosol. Phosphatidylserine syntase (n-C12:0) (EC 2.7.8.8), encoded by MYVA_RS02855.
- 2 H+ + phosphatidylserine didodecanoyl ⇌ CO2 + phosphatidylethanolamine didodecanoyl in the cytosol. Phosphatidylserine decarboxylase (n-C12:0) (EC 4.1.1.65), encoded by MYVA_RS02860.
- Glycerol-3-phosphate + CDP-1,2-didodecanoylglycerol ⇌ CMP + Phosphatidylglycerophosphate didodecanoyl in the cytosol. Phosphatidylglycerol synthase (n-C12:0) (EC 2.7.8.5), encoded by MYVA_RS11940 and MYVA_RS11060 and MYVA_RS14240.
- H2O + Phosphatidylglycerophosphate didodecanoyl → Phosphate + H+ + Phosphatidylglycerol didodecanoyl in the cytosol. phosphatidylglycerol phosphate phosphatase (n-C14:0) (EC 3.1.3.27), encoded by MYVA_RS26050.
- Glycerol-3-phosphate + CDP-1,2-dioctadecanoylglycerol ⇌ CMP + Phosphatidylglycerophosphate dioctadecanoyl in the cytosol. Phosphatidylglycerol synthase (n-C18:0) (EC 2.7.8.5), encoded by MYVA_RS11940 and MYVA_RS11060 and MYVA_RS14240.
- H2O + Phosphatidylglycerophosphate dioctadecanoyl → Phosphate + H+ + Phosphatidylglycerol dioctadecanoyl in the cytosol. phosphatidylglycerol phosphate phosphatase (n-C18:0) (EC 3.1.3.27), encoded by MYVA_RS26050.
- H2O + 2-hexadecanoyl-sn-glycerol 3-phosphate ⇌ 2 H+ + Glycerol-3-phosphate + Palmitate in the cytosol. Lysophospholipase L2 (2-acylglycerophosphotidate, n-C16:0) (EC 3.1.1.5), encoded by MYVA_RS10760 and MYVA_RS05900.
- Glycerol-3-phosphate + Myristoyl-ACP → ACP + 1-tetradecanoyl-sn-glycerol 3-phosphate in the cytosol. glycerol-3-phosphate acyltransferase (C14:0) (EC 2.3.1.15), encoded by MYVA_RS18840.
- H+ + Myristoyl-ACP + 1-tetradecanoyl-sn-glycerol 3-phosphate → ACP + 1,2-ditetradecanoyl-sn-glycerol 3-phosphate in the cytosol. 1-tetradecanoyl-sn-glycerol 3-phosphate O-acyltransferase (n-C14:0) (EC 2.3.1.51), encoded by MYVA_RS27185 and MYVA_RS17010 and MYVA_RS09680 and MYVA_RS14910 and MYVA_RS27190 and MYVA_RS18845.
- CTP + 1,2-ditetradecanoyl-sn-glycerol 3-phosphate ⇌ PPi + H+ + CDP-1,2-ditetradecanoylglycerol in the cytosol. CDP-diacylglycerol synthetase (n-C14:0) (EC 2.7.7.41), encoded by MYVA_RS10430.
- L-Serine + CDP-1,2-ditetradecanoylglycerol → CMP + 2 H+ + phosphatidylserine ditetradecanoyl in the cytosol. Phosphatidylserine syntase (n-C14:0) (EC 2.7.8.8), encoded by MYVA_RS02855.
- 2 H+ + phosphatidylserine ditetradecanoyl ⇌ CO2 + phosphatidylethanolamine ditetradecanoyl in the cytosol. Phosphatidylserine decarboxylase (n-C14:0) (EC 4.1.1.65), encoded by MYVA_RS02860.
- Glycerol-3-phosphate + CDP-1,2-ditetradecanoylglycerol ⇌ CMP + Phosphatidylglycerophosphate ditetradecanoyl in the cytosol. Phosphatidylglycerol synthase (n-C14:0) (EC 2.7.8.5), encoded by MYVA_RS11940 and MYVA_RS11060 and MYVA_RS14240.
- H2O + Phosphatidylglycerophosphate ditetradecanoyl → Phosphate + H+ + Phosphatidylglycerol ditetradecanoyl in the cytosol. phosphatidylglycerol phosphate phosphatase (n-C14:0) (EC 3.1.3.27), encoded by MYVA_RS26050.
- H2O + 1-tetradecanoyl-sn-glycerol 3-phosphate ⇌ H+ + Glycerol-3-phosphate + Myristic acid in the cytosol. Lysophospholipase L1 (2-acylglycerophosphotidate, n-C14:0) (periplasm) (EC 3.1.1.5), encoded by MYVA_RS10760 and MYVA_RS05900.
- 2 H+ + Glycerol-3-phosphate + Octadecenoyl-ACP → ACP + 1-octadec-11-enoyl-sn-glycerol 3-phosphate in the cytosol. glycerol-3-phosphate acyltransferase (C18:1) (EC 2.3.1.15), encoded by MYVA_RS18840.
- H+ + Octadecenoyl-ACP + 1-octadec-11-enoyl-sn-glycerol 3-phosphate → ACP + 1,2-dioctadec-11-enoyl-sn-glycerol 3-phosphate in the cytosol. 1-octadec-7-enoyl-sn-glycerol 3-phosphate O-acyltransferase (n-C18:1) (EC 2.3.1.51), encoded by MYVA_RS27185 and MYVA_RS17010 and MYVA_RS09680 and MYVA_RS14910 and MYVA_RS27190 and MYVA_RS18845.
- CTP + 1,2-dioctadec-11-enoyl-sn-glycerol 3-phosphate ⇌ PPi + H+ + CDP-1,2-dioctadec-11-enoylglycerol in the cytosol. CDP-diacylglycerol synthetase (n-C18:1) (EC 2.7.7.41), encoded by MYVA_RS10430.
- L-Serine + CDP-1,2-dioctadec-11-enoylglycerol → CMP + 2 H+ + phosphatidylserine dioctadec-11-enoyl in the cytosol. Phosphatidylserine syntase (n-C18:1) (EC 2.7.8.8), encoded by MYVA_RS02855.
- 2 H+ + phosphatidylserine dioctadec-11-enoyl ⇌ CO2 + phosphatidylethanolamine dioctadec-11-enoyl in the cytosol. Phosphatidylserine decarboxylase (n-C18:1) (EC 4.1.1.65), encoded by MYVA_RS02860.
- Glycerol-3-phosphate + CDP-1,2-ditetradec-7-enoylglycerol ⇌ CMP + Phosphatidylglycerophosphate ditetradec-7-enoyl in the cytosol. Phosphatidylglycerol synthase (n-C14:1) (EC 2.7.8.5), encoded by MYVA_RS11940 and MYVA_RS11060 and MYVA_RS14240.
- H2O + Phosphatidylglycerophosphate ditetradec-7-enoyl → Phosphate + H+ + Phosphatidylglycerol ditetradec-7-enoyl in the cytosol. phosphatidylglycerol phosphate phosphatase (n-C14:1) (EC 3.1.3.27), encoded by MYVA_RS26050.
- H2O + 2-tetradecanoyl-sn-glycerol 3-phosphate ⇌ 2 H+ + Glycerol-3-phosphate + Myristic acid in the cytosol. Lysophospholipase L2 (2-acylglycerophosphotidate, n-C14:0) (EC 3.1.1.5), encoded by MYVA_RS10760 and MYVA_RS05900.
- 2 H+ + Glycerol-3-phosphate + Tetradecenoyl-ACP → ACP + 1-tetradec-7-enoyl-sn-glycerol 3-phosphate in the cytosol. glycerol-3-phosphate acyltransferase (C14:1) (EC 2.3.1.15), encoded by MYVA_RS18840.
- H2O + 1-tetradec-7-enoyl-sn-glycerol 3-phosphate → 2 H+ + Glycerol-3-phosphate + tetradecenoate in the cytosol. Lysophospholipase L1 (2-acylglycerophosphotidate, n-C14:1) (periplasm) (EC 3.1.1.5), encoded by MYVA_RS10760 and MYVA_RS05900.
- 2 H+ + Glycerol-3-phosphate + Hexadecenoyl-ACP → ACP + 1-hexadec-9-enoyl-sn-glycerol 3-phosphate in the cytosol. glycerol-3-phosphate acyltransferase (C16:1) (EC 2.3.1.15), encoded by MYVA_RS18840.
- H+ + Hexadecenoyl-ACP + 1-hexadec-9-enoyl-sn-glycerol 3-phosphate → ACP + 1,2-dihexadec-9-enoyl-sn-glycerol 3-phosphate in the cytosol. 1-hexadec-7-enoyl-sn-glycerol 3-phosphate O-acyltransferase (n-C16:1) (EC 2.3.1.51), encoded by MYVA_RS27185 and MYVA_RS17010 and MYVA_RS09680 and MYVA_RS14910 and MYVA_RS27190 and MYVA_RS18845.
- CTP + 1,2-dihexadec-9-enoyl-sn-glycerol 3-phosphate ⇌ PPi + H+ + CDP-1,2-dihexadec-9-enoylglycerol in the cytosol. CDP-diacylglycerol synthetase (n-C16:1) (EC 2.7.7.41), encoded by MYVA_RS10430.
- L-Serine + CDP-1,2-dihexadec-9-enoylglycerol → CMP + 2 H+ + phosphatidylserine dihexadec-9-enoyl in the cytosol. Phosphatidylserine syntase (n-C16:1) (EC 2.7.8.8), encoded by MYVA_RS02855.
- 2 H+ + phosphatidylserine dihexadec-9-enoyl ⇌ CO2 + phosphatidylethanolamine dihexadec-9enoyl in the cytosol. Phosphatidylserine decarboxylase (n-C16:1) (EC 4.1.1.65), encoded by MYVA_RS02860.
- Glycerol-3-phosphate + CDP-1,2-dihexadec-9-enoylglycerol ⇌ CMP + Phosphatidylglycerophosphate dihexadec-9-enoyl in the cytosol. Phosphatidylglycerol synthase (n-C16:1) (EC 2.7.8.5), encoded by MYVA_RS11940 and MYVA_RS11060 and MYVA_RS14240.
- H2O + Phosphatidylglycerophosphate dihexadec-9-enoyl → Phosphate + H+ + Phosphatidylglycerol dihexadec-9-enoyl in the cytosol. phosphatidylglycerol phosphate phosphatase (n-C16:1) (EC 3.1.3.27), encoded by MYVA_RS26050.
- H2O + 1-hexadec-9-enoyl-sn-glycerol 3-phosphate ⇌ 2 H+ + Glycerol-3-phosphate + hexadecenoate in the cytosol. Lysophospholipase L1 (2-acylglycerophosphotidate, n-C16:1) (periplasm) (EC 3.1.1.5), encoded by MYVA_RS10760 and MYVA_RS05900.
- 2 H+ + Glycerol-3-phosphate + Palmitoyl-ACP → ACP + 1-hexadecanoyl-sn-glycerol 3-phosphate in the cytosol. glycerol-3-phosphate acyltransferase (C16:0) (EC 2.3.1.15), encoded by MYVA_RS18840.
- H+ + Palmitoyl-ACP + 1-hexadecanoyl-sn-glycerol 3-phosphate → ACP + 1,2-dihexadecanoyl-sn-glycerol 3-phosphate in the cytosol. 1-hexadecanoyl-sn-glycerol 3-phosphate O-acyltransferase (n-C16:0) (EC 2.3.1.51), encoded by MYVA_RS27185 and MYVA_RS17010 and MYVA_RS09680 and MYVA_RS14910 and MYVA_RS27190 and MYVA_RS18845.
- CTP + 1,2-dihexadecanoyl-sn-glycerol 3-phosphate ⇌ PPi + H+ + CDP-1,2-dihexadecanoylglycerol in the cytosol. CDP-diacylglycerol synthetase (n-C16:0) (EC 2.7.7.41), encoded by MYVA_RS10430.
- L-Serine + CDP-1,2-dihexadecanoylglycerol → CMP + 2 H+ + phosphatidylserine dihexadecanoyl in the cytosol. Phosphatidylserine syntase (n-C16:0) (EC 2.7.8.8), encoded by MYVA_RS02855.
- 2 H+ + phosphatidylserine dihexadecanoyl ⇌ CO2 + phosphatidylethanolamine dihexadecanoyl in the cytosol. Phosphatidylserine decarboxylase (n-C16:0) (EC 4.1.1.65), encoded by MYVA_RS02860.
- CTP + Glycerol-3-phosphate → PPi + CDPglycerol in the cytosol. CTP:sn-glycerol-3-phosphate cytidylyltransferase (EC 2.7.7.39), no gene assigned.
- H2O + 1-Acyl-sn-glycero-3-phosphoglycerol hexadec-9-enoyl ⇌ H+ + Glycerophosphoglycerol + hexadecenoate in the cytosol. Lysophospholipase L1 (2-acylglycerophosphoglycerol, n-C16:1) (periplasm) (EC 3.1.1.5), encoded by MYVA_RS10760 and MYVA_RS05900.
- H2O + Glycerophosphoglycerol → H+ + Glycerol-3-phosphate + Glycerol in the cytosol. Glycerophosphodiester phosphodiesterase (Glycerophosphoglycerol) (EC 3.1.4.46), encoded by MYVA_RS27255.
- H2O + 2-Acyl-sn-glycero-3-phosphoglycerol dodecanoyl ⇌ H+ + ddca + Glycerophosphoglycerol in the cytosol. Lysophospholipase L2 (2-acylglycerophosphoglycerol, n-C12:0) (EC 3.1.1.5), encoded by MYVA_RS10760 and MYVA_RS05900.
- H2O + 1-Acyl-sn-glycero-3-phosphoethanolamine dodecanoyl ⇌ H+ + Glycerophosphoethanolamine + ddca in the cytosol. Lysophospholipase L1 (2-acylglycerophosphoethanolamine, n-C12:0) (periplasm) (EC 3.1.1.5), encoded by MYVA_RS10760 and MYVA_RS05900.
- H2O + 2-Acyl-sn-glycero-3-phosphoethanolamine octadec-11-enoyl ⇌ H+ + Glycerophosphoethanolamine + octadecenoate in the cytosol. Lysophospholipase L2 (2-acylglycerophosphoethanolamine, n-C18:1) (EC 3.1.1.5), encoded by MYVA_RS10760 and MYVA_RS05900.
- H2O + 2-Acyl-sn-glycero-3-phosphoethanolamine tetradecanoyl ⇌ H+ + Glycerophosphoethanolamine + Myristic acid in the cytosol. Lysophospholipase L2 (2-acylglycerophosphoethanolamine, n-C14:0) (EC 3.1.1.5), encoded by MYVA_RS10760 and MYVA_RS05900.
- H2O + 2-Acyl-sn-glycero-3-phosphoethanolamine (n-C18:0) ⇌ H+ + Glycerophosphoethanolamine + ocdca in the cytosol. Lysophospholipase L2 (2-acylglycerophosphoethanolamine, n-C18:0) (EC 3.1.1.5), encoded by MYVA_RS10760 and MYVA_RS05900.
- H2O + 1-Acyl-sn-glycero-3-phosphoethanolamine tetradecanoyl ⇌ H+ + Glycerophosphoethanolamine + Myristic acid in the cytosol. Lysophospholipase L1 (2-acylglycerophosphoethanolamine, n-C14:0) (periplasm) (EC 3.1.1.5), encoded by MYVA_RS10760 and MYVA_RS05900.
- H2O + Glycerophosphoethanolamine → H+ + Glycerol-3-phosphate + Aminoethanol in the cytosol. sn-Glycero-3-phosphoethanolamine glycerophosphohydrolase (EC 3.1.4.2, 3.1.4.46), encoded by MYVA_RS27255.
- H2O + 1-Acyl-sn-glycero-3-phosphoethanolamine hexadecanoyl ⇌ H+ + Palmitate + Glycerophosphoethanolamine in the cytosol. Lysophospholipase L1 (2-acylglycerophosphoethanolamine, n-C16:0) (periplasm) (EC 3.1.1.5), encoded by MYVA_RS10760 and MYVA_RS05900.
- H2O + 1-Acyl-sn-glycero-3-phosphoglycerol hexadecanoyl ⇌ H+ + Palmitate + Glycerophosphoglycerol in the cytosol. Lysophospholipase L1 (2-acylglycerophosphoglycerol, n-C16:0) (periplasm) (EC 3.1.1.5), encoded by MYVA_RS10760 and MYVA_RS05900.
- H2O + 2-Acyl-sn-glycero-3-phosphoglycerol hexadecanoyl ⇌ H+ + Palmitate + Glycerophosphoglycerol in the cytosol. Lysophospholipase L2 (2-acylglycerophosphoglycerol, n-C16:0) (EC 3.1.1.5), encoded by MYVA_RS10760 and MYVA_RS05900.
- H2O + 1-Acyl-sn-glycero-3-phosphoglycerol octadecanoyl ⇌ H+ + ocdca + Glycerophosphoglycerol in the cytosol. Lysophospholipase L1 (2-acylglycerophosphoglycerol, n-C18:0) (periplasm) (EC 3.1.1.5), encoded by MYVA_RS10760 and MYVA_RS05900.
- H2O + 2-Acyl-sn-glycero-3-phosphoglycerol octadecanoyl ⇌ H+ + ocdca + Glycerophosphoglycerol in the cytosol. Lysophospholipase L2 (2-acylglycerophosphoglycerol, n-C18:0) (EC 3.1.1.5), encoded by MYVA_RS10760 and MYVA_RS05900.
- H2O + 1-Acyl-sn-glycero-3-phosphoglycerol tetradec-7-enoyl ⇌ H+ + Glycerophosphoglycerol + tetradecenoate in the cytosol. Lysophospholipase L1 (2-acylglycerophosphoglycerol, n-C14:1) (periplasm) (EC 3.1.1.5), encoded by MYVA_RS10760 and MYVA_RS05900.
- H2O + 2-Acyl-sn-glycero-3-phosphoglycerol tetradecanoyl ⇌ H+ + Glycerophosphoglycerol + Myristic acid in the cytosol. Lysophospholipase L2 (2-acylglycerophosphoglycerol, n-C14:0) (EC 3.1.1.5), encoded by MYVA_RS10760 and MYVA_RS05900.
- H2O + 2-Acyl-sn-glycero-3-phosphoglycerol octadec-11-enoyl ⇌ H+ + Glycerophosphoglycerol + octadecenoate in the cytosol. Lysophospholipase L2 (2-acylglycerophosphoglycerol, n-C18:1) (EC 3.1.1.5), encoded by MYVA_RS10760 and MYVA_RS05900.
- H2O + 1-Acyl-sn-glycero-3-phosphoglycerol dodecanoyl ⇌ H+ + ddca + Glycerophosphoglycerol in the cytosol. Lysophospholipase L1 (2-acylglycerophosphoglycerol, n-C12:0) (periplasm) (EC 3.1.1.5), encoded by MYVA_RS10760 and MYVA_RS05900.
- H2O + 1-Acyl-sn-glycero-3-phosphoglycerol tetradecanoyl ⇌ H+ + Glycerophosphoglycerol + Myristic acid in the cytosol. Lysophospholipase L1 (2-acylglycerophosphoglycerol, n-C14:0) (periplasm) (EC 3.1.1.5), encoded by MYVA_RS10760 and MYVA_RS05900.
- H2O + 1-Acyl-sn-glycero-3-phosphoglycerol octadec-11-enoyl ⇌ H+ + Glycerophosphoglycerol + octadecenoate in the cytosol. Lysophospholipase L1 (2-acylglycerophosphoglycerol, n-C18:1) (periplasm) (EC 3.1.1.5), encoded by MYVA_RS10760 and MYVA_RS05900.
- H2O + 2-Acyl-sn-glycero-3-phosphoglycerol hexadec-9-enoyl ⇌ H+ + Glycerophosphoglycerol + hexadecenoate in the cytosol. Lysophospholipase L2 (2-acylglycerophosphoglycerol, n-C16:1) (EC 3.1.1.5), encoded by MYVA_RS10760 and MYVA_RS05900.
- H2O + 2-Acyl-sn-glycero-3-phosphoethanolamine hexadec-9-enoyl ⇌ H+ + Glycerophosphoethanolamine + hexadecenoate in the cytosol. Lysophospholipase L2 (2-acylglycerophosphoethanolamine, n-C16:1) (EC 3.1.1.5), encoded by MYVA_RS10760 and MYVA_RS05900.
- H2O + 1-Acyl-sn-glycero-3-phosphoethanolamine tetradec-7-enoyl ⇌ H+ + Glycerophosphoethanolamine + tetradecenoate in the cytosol. Lysophospholipase L1 (2-acylglycerophosphoethanolamine, n-C14:1) (periplasm) (EC 3.1.1.5), encoded by MYVA_RS10760 and MYVA_RS05900.
- H+ + Tetradecenoyl-ACP + 1-tetradec-7-enoyl-sn-glycerol 3-phosphate → ACP + 1,2-ditetradec-7-enoyl-sn-glycerol 3-phosphate in the cytosol. 1-tetradec-7-enoyl-sn-glycerol 3-phosphate O-acyltransferase (n-C14:1) (EC 2.3.1.51), encoded by MYVA_RS27185 and MYVA_RS17010 and MYVA_RS09680 and MYVA_RS14910 and MYVA_RS27190 and MYVA_RS18845.
- CTP + 1,2-ditetradec-7-enoyl-sn-glycerol 3-phosphate ⇌ PPi + H+ + CDP-1,2-ditetradec-7-enoylglycerol in the cytosol. CDP-diacylglycerol synthetase (n-C14:1) (EC 2.7.7.41), encoded by MYVA_RS10430.
- L-Serine + CDP-1,2-ditetradec-7-enoylglycerol → CMP + 2 H+ + phosphatidylserine ditetradec-7-enoyl in the cytosol. Phosphatidylserine syntase (n-C14:1) (EC 2.7.8.8), encoded by MYVA_RS02855.
- 2 H+ + phosphatidylserine ditetradec-7-enoyl ⇌ CO2 + phosphatidylethanolamine ditetradec-7-enoyl in the cytosol. Phosphatidylserine decarboxylase (n-C14:1) (EC 4.1.1.65), encoded by MYVA_RS02860.
- 2 H+ + Octadecanoyl-ACP + 1-octadecanoyl-sn-glycerol 3-phosphate → ACP + 1,2-dioctadecanoyl-sn-glycerol 3-phosphate in the cytosol. 1-octadecanoyl-sn-glycerol 3-phosphate O-acyltransferase (n-C18:0) (EC 2.3.1.51), encoded by MYVA_RS27185 and MYVA_RS17010 and MYVA_RS09680 and MYVA_RS14910 and MYVA_RS27190 and MYVA_RS18845.
- CTP + 1,2-dioctadecanoyl-sn-glycerol 3-phosphate ⇌ PPi + H+ + CDP-1,2-dioctadecanoylglycerol in the cytosol. CDP-diacylglycerol synthetase (n-C18:0) (EC 2.7.7.41), encoded by MYVA_RS10430.
- L-Serine + CDP-1,2-dioctadecanoylglycerol → CMP + 2 H+ + phosphatidylserine dioctadecanoyl in the cytosol. Phosphatidylserine syntase (n-C18:0) (EC 2.7.8.8), encoded by MYVA_RS02855.
- 2 H+ + phosphatidylserine dioctadecanoyl ⇌ CO2 + phosphatidylethanolamine dioctadecanoyl in the cytosol. Phosphatidylserine decarboxylase (n-C18:0) (EC 4.1.1.65), encoded by MYVA_RS02860.
- ADP + 1,2-dioctadecanoyl-sn-glycerol 3-phosphate → ATP + 1,2-Diacyl-sn-glycerol dioctadecanoyl in the cytosol. diacylglycerol kinase (n-C18:0) (EC 2.7.1.107), no gene assigned.
- H2O + Glycerophosphocholine → H+ + Glycerol-3-phosphate + Choline in the cytosol. sn-Glycero-3-phosphocholine glycerophosphohydrolase (EC 3.1.4.2, 3.1.4.46), encoded by MYVA_RS27255.
- H2O + 2-Acyl-sn-glycero-3-phosphoglycerol tetradec-7-enoyl → H+ + Glycerophosphoglycerol + tetradecenoate in the cytosol. Lysophospholipase L2 (2-acylglycerophosphoglycerol, n-C14:1) (EC 3.1.1.5), encoded by MYVA_RS10760 and MYVA_RS05900.
- H2O + 2-Acyl-sn-glycero-3-phosphoethanolamine tetradec-7-enoyl → H+ + Glycerophosphoethanolamine + tetradecenoate in the cytosol. Lysophospholipase L2 (2-acylglycerophosphoethanolamine, n-C14:1) (EC 3.1.1.5), encoded by MYVA_RS10760 and MYVA_RS05900.
- H2O + H+ + L-2-Lysophosphatidylethanolamine → Glycerophosphoethanolamine + ocdca in the cytosol. Lysophospholipase L1 (2-acylglycerophosphoethanolamine, n-C18:0) (periplasm) (EC 3.1.1.5), encoded by MYVA_RS10760 and MYVA_RS05900.
- H2O + 2-tetradec-7-enoyl-sn-glycerol 3-phosphate → 2 H+ + Glycerol-3-phosphate + tetradecenoate in the cytosol. Lysophospholipase L2 (2-acylglycerophosphotidate, n-C14:1) (EC 3.1.1.5), encoded by MYVA_RS10760 and MYVA_RS05900.

Genes: MYVA_RS10760, MYVA_RS05900, MYVA_RS27185, MYVA_RS17010, MYVA_RS09680, MYVA_RS14910, MYVA_RS27190, MYVA_RS18845, MYVA_RS10430, MYVA_RS02855, MYVA_RS27255, MYVA_RS02860, MYVA_RS26050, MYVA_RS03880, MYVA_RS09885, MYVA_RS18840, MYVA_RS11940, MYVA_RS11060, MYVA_RS14240